One subsystem of Ralstonia solanacearum GMI1000 SEED model (ModelSEED/ProjectNotebooks), a genome-scale metabolic model of Ralstonia pseudosolanacearum GMI1000: 21 reactions and 16 genes.

1. Adenosine ribohydrolase, EC 3.2.2.1
   H2O + Adenosine <-> D-Ribose + Adenine  (cytosol)
   Genes: peg.2548

2. Inosine ribohydrolase, EC 3.2.2.1
   H2O + Inosine <-> D-Ribose + HYXN  (cytosol)
   Genes: peg.2548

3. Guanosine ribohydrolase, EC 3.2.2.1
   H2O + Guanosine <-> D-Ribose + Guanine  (cytosol)
   Genes: peg.2548

4. Xanthosine ribohydrolase, EC 3.2.2.1
   H2O + Xanthosine <-> D-Ribose + XAN  (cytosol)
   Genes: peg.2548

5. GMP:pyrophosphate phosphoribosyltransferase, EC 2.4.2.7
   PRPP + Guanine -> PPi + GMP  (cytosol)
   Genes: peg.2812

6. Guanine aminohydrolase, EC 3.5.4.3
   H2O + H+ + Guanine -> NH3 + XAN  (cytosol)
   Genes: (peg.2099) or (peg.2119)

7. IMP:pyrophosphate phosphoribosyltransferase, EC 2.4.2.8
   PRPP + HYXN -> PPi + IMP  (cytosol)
   Genes: peg.2812

8. IMP:NAD+ oxidoreductase, EC 1.1.1.205
   H2O + NAD + IMP <-> NADH + H+ + XMP  (cytosol)
   Genes: (peg.1429) or (peg.1563)

9. Xanthosine-5'-phosphate:L-glutamine amido-ligase (AMP-forming), EC 6.3.5.2
   H2O + ATP + L-Glutamine + XMP -> PPi + AMP + L-Glutamate + H+ + GMP  (cytosol)
   Genes: peg.1431

10. IMP:L-aspartate ligase (GDP-forming), EC 6.3.4.4
   GTP + L-Aspartate + IMP -> Phosphate + GDP + 2 H+ + Adenylosuccinate  (cytosol)
   Genes: peg.1226

11. N6-(1,2-Dicarboxyethyl)AMP AMP-lyase, EC 4.3.2.2
   Adenylosuccinate <-> AMP + Fumarate  (cytosol)
   Genes: peg.2720

12. AMP phosphoribohydrolase, EC 3.2.2.4
   H2O + AMP <-> ribose-5-phosphate + Adenine  (cytosol)
   Genes: peg.3654

13. AMP:pyrophosphate phosphoribosyltransferase, EC 2.4.2.7
   PRPP + Adenine -> PPi + AMP  (cytosol)
   Genes: peg.417

14. Deoxyadenosine aminohydrolase, EC 3.5.4.4
   H2O + H+ + Deoxyadenosine -> NH3 + Deoxyinosine  (cytosol)
   Genes: peg.2098

15. ATP:AMP phosphotransferase, EC 2.7.4.3
   ATP + AMP <-> 2 ADP  (cytosol)
   Genes: peg.2533

16. ATP:deoxyadenosine 5'-phosphotransferase, EC 2.7.1.76
   ATP + Deoxyadenosine <-> ADP + dAMP  (cytosol)
   Genes: peg.2629

17. ATP:AMP phosphotransferase, EC 2.7.4.3
   ATP + dAMP <-> ADP + dADP  (cytosol)
   Genes: peg.2533

18. dGTP triphosphohydrolase, EC 3.1.5.1
   H2O + dGTP <-> H+ + Deoxyguanosine + Triphosphate  (cytosol)
   Genes: peg.2968

19. ATP:deoxyguanosine 5'-phosphotransferase, EC 2.7.1.113
   ATP + Deoxyguanosine <-> ADP + dGMP  (cytosol)
   Genes: peg.2629

20. Adenosine aminohydrolase, EC 3.5.4.4
   H2O + H+ + Adenosine -> NH3 + Inosine  (cytosol)
   Genes: peg.2098

21. ATP:nucleoside-diphosphate phosphatransferase, EC 2.7.4.6
   ATP + GDP <-> ADP + GTP  (cytosol)
   Genes: peg.1211

Subsystem: Purine conversions